Pathway: Valine, leucine and isoleucine biosynthesis - Selenomonas sp. oral taxon 136
KEGG pathway selo00290
Organism: Selenomonas sp. oral taxon 136 (Prokaryotes > Bacteria > other Bacillota > Selenomonas)
Projected from a reference pathway through KEGG orthologs, so not all of it need apply to this organism.
Class: Metabolism > Amino acid metabolism

## Valine/isoleucine biosynthesis, pyruvate => valine / 2-oxobutanoate => isoleucine (module M00019, complete in this genome)
(1) Pyruvate => (S)-2-Acetolactate. (S)-2-Acetolactate + CO2 <=> 2 Pyruvate (R00226, EC 2.2.1.6). Catalysed by acetolactate synthase I/II/III large subunit: AXE86_07115, AXE86_08525, AXE86_08635; acetolactate synthase I/III small subunit: AXE86_03380, AXE86_08530.
(2) (S)-2-Acetolactate <=> 3-Hydroxy-3-methyl-2-oxobutanoic acid (R05071, EC 1.1.1.86). Catalysed by ketol-acid reductoisomerase: AXE86_03375.
(3) 3-Hydroxy-3-methyl-2-oxobutanoic acid <=> (R)-2,3-Dihydroxy-3-methylbutanoate. (R)-2,3-Dihydroxy-3-methylbutanoate + NADP+ <=> 3-Hydroxy-3-methyl-2-oxobutanoic acid + NADPH + H+ (R04440, EC 1.1.1.86). Catalysed by ketol-acid reductoisomerase: AXE86_03375.
- Alternative to steps 2-3: (S)-2-Acetolactate => (R)-2,3-Dihydroxy-3-methylbutanoate. (R)-2,3-Dihydroxy-3-methylbutanoate + NADP+ <=> (S)-2-Acetolactate + NADPH + H+ (R04439, EC 1.1.1.86). Catalysed by ketol-acid reductoisomerase: AXE86_03375.
(4) (R)-2,3-Dihydroxy-3-methylbutanoate => 3-Methyl-2-oxobutanoic acid. (R)-2,3-Dihydroxy-3-methylbutanoate <=> 3-Methyl-2-oxobutanoic acid + H2O (R04441, EC 4.2.1.9). Catalysed by dihydroxy-acid dehydratase: AXE86_11330.
(5) 3-Methyl-2-oxobutanoic acid => L-Valine. L-Valine + 2-Oxoglutarate <=> 3-Methyl-2-oxobutanoic acid + L-Glutamate (R01214, EC 2.6.1.42). Catalysed by branched-chain amino acid aminotransferase: AXE86_08190.
(6) New starting compound: 2-Oxobutanoate => (S)-2-Aceto-2-hydroxybutanoate. Pyruvate + 2-Oxobutanoate <=> (S)-2-Aceto-2-hydroxybutanoate + CO2 (R08648, EC 2.2.1.6). Catalysed by acetolactate synthase I/II/III large subunit: AXE86_07115, AXE86_08525, AXE86_08635; acetolactate synthase I/III small subunit: AXE86_03380, AXE86_08530.
(7) (S)-2-Aceto-2-hydroxybutanoate <=> (R)-3-Hydroxy-3-methyl-2-oxopentanoate (R05069, EC 1.1.1.86). Catalysed by ketol-acid reductoisomerase: AXE86_03375.
(8) (R)-3-Hydroxy-3-methyl-2-oxopentanoate <=> (R)-2,3-Dihydroxy-3-methylpentanoate. (R)-2,3-Dihydroxy-3-methylpentanoate + NADP+ <=> (R)-3-Hydroxy-3-methyl-2-oxopentanoate + NADPH + H+ (R05068, EC 1.1.1.86). Catalysed by ketol-acid reductoisomerase: AXE86_03375.
(9) (R)-2,3-Dihydroxy-3-methylpentanoate => (S)-3-Methyl-2-oxopentanoic acid. (R)-2,3-Dihydroxy-3-methylpentanoate <=> (S)-3-Methyl-2-oxopentanoic acid + H2O (R05070, EC 4.2.1.9). Catalysed by dihydroxy-acid dehydratase: AXE86_11330.
(10) (S)-3-Methyl-2-oxopentanoic acid => L-Isoleucine. L-Isoleucine + 2-Oxoglutarate <=> (S)-3-Methyl-2-oxopentanoic acid + L-Glutamate (R02199, EC 2.6.1.42). Catalysed by branched-chain amino acid aminotransferase: AXE86_08190.

## Leucine biosynthesis, 2-oxoisovalerate => 2-oxoisocaproate (module M00432, complete in this genome)
(1) 3-Methyl-2-oxobutanoic acid + Acetyl-CoA => alpha-Isopropylmalate. alpha-Isopropylmalate + CoA <=> Acetyl-CoA + 3-Methyl-2-oxobutanoic acid + H2O (R01213, EC 2.3.3.13). Catalysed by 2-isopropylmalate synthase: AXE86_01785.
(2) alpha-Isopropylmalate <=> (2R,3S)-3-Isopropylmalate. alpha-Isopropylmalate <=> 2-Isopropylmaleate + H2O (R03968, EC 4.2.1.33). Catalysed by 3-isopropylmalate/(R)-2-methylmalate dehydratase large subunit: AXE86_03370; 3-isopropylmalate/(R)-2-methylmalate dehydratase small subunit: leuD (AXE86_03365). Then: (2R,3S)-3-Isopropylmalate <=> 2-Isopropylmaleate + H2O (R04001, EC 4.2.1.33). Catalysed by 3-isopropylmalate/(R)-2-methylmalate dehydratase large subunit: AXE86_03370; 3-isopropylmalate/(R)-2-methylmalate dehydratase small subunit: leuD.
(3) (2R,3S)-3-Isopropylmalate => 4-Methyl-2-oxopentanoate. (2R,3S)-3-Isopropylmalate + NAD+ <=> (2S)-2-Isopropyl-3-oxosuccinate + NADH + H+ (R04426, EC 1.1.1.85). Catalysed by 3-isopropylmalate dehydrogenase: AXE86_03360. Then: 4-Methyl-2-oxopentanoate + CO2 <=> (2S)-2-Isopropyl-3-oxosuccinate (R01652). Non-enzymatic.

## Isoleucine biosynthesis, pyruvate => 2-oxobutanoate (module M00535, partly present)
(1) Pyruvate => (R)-2-Methylmalate. Reaction R07399. No gene is listed for this step.
(2) (R)-2-Methylmalate => 2-Methylmaleate. (R)-2-Methylmalate <=> 2-Methylmaleate + H2O (R03896, EC 4.2.1.35). Catalysed by 3-isopropylmalate/(R)-2-methylmalate dehydratase large subunit: AXE86_03370; 3-isopropylmalate/(R)-2-methylmalate dehydratase small subunit: leuD.
(3) 2-Methylmaleate => D-erythro-3-Methylmalate. 2-Methylmaleate + H2O <=> D-erythro-3-Methylmalate (R03898, EC 4.2.1.35). Catalysed by 3-isopropylmalate/(R)-2-methylmalate dehydratase large subunit: AXE86_03370; 3-isopropylmalate/(R)-2-methylmalate dehydratase small subunit: leuD.
(4) D-erythro-3-Methylmalate => 2-Oxobutanoate. 2-Oxobutanoate + CO2 + NADH + H+ <=> D-erythro-3-Methylmalate + NAD+ (R00994, EC 1.1.1.85). Catalysed by 3-isopropylmalate dehydrogenase: AXE86_03360.

## Further reactions
- L-Threonine => 2-Oxobutanoate. L-Threonine <=> 2-Oxobutanoate + Ammonia (R00996, EC 4.3.1.19). Catalysed by threonine dehydratase: AXE86_10205.
- L-Leucine <=> 4-Methyl-2-oxopentanoate. L-Leucine + 2-Oxoglutarate <=> 4-Methyl-2-oxopentanoate + L-Glutamate (R01090, EC 2.6.1.42). Catalysed by branched-chain amino acid aminotransferase: AXE86_08190.

## Modules complete in this genome
- Valine/isoleucine biosynthesis, pyruvate => valine / 2-oxobutanoate => isoleucine (M00019)
- Isoleucine biosynthesis, threonine => 2-oxobutanoate => isoleucine (M00570)
- Leucine biosynthesis, 2-oxoisovalerate => 2-oxoisocaproate (M00432)
